# Cardiolipin Biosynthesis CL(i-16:0/i-17:0/i-17:0/21:0) (PW478371)

Organism: Homo sapiens
Category: Metabolic

## Description
Cardiolipin (CL) is an important component of the inner mitochondrial membrane where it constitutes about 20% of the total lipid composition. It is essential for the optimal function of numerous enzymes that are involved in mitochondrial energy metabolism (Wikipedia). Cardiolipin biosynthesis occurs mainly in the mitochondria, but there also exists an alternative synthesis route for CDP-diacylglycerol that takes place in the endoplasmic reticulum. This second route may supplement this pathway. All membrane-localized enzymes are coloured dark green in the image. First, dihydroxyacetone phosphate (or glycerone phosphate) from glycolysis is used by the cytosolic enzyme glycerol-3-phosphate dehydrogenase [NAD(+)] to synthesize sn-glycerol 3-phosphate. Second, the mitochondrial outer membrane enzyme glycerol-3-phosphate acyltransferase esterifies an acyl-group to the sn-1 position of sn-glycerol 3-phosphate to form 1-acyl-sn-glycerol 3-phosphate (lysophosphatidic acid or LPA). Third, the enzyme 1-acyl-sn-glycerol-3-phosphate acyltransferase converts LPA into phosphatidic acid (PA or 1,2-diacyl-sn-glycerol 3-phosphate) by esterifying an acyl-group to the sn-2 position of the glycerol backbone. PA is then transferred to the inner mitochondrial membrane to continue cardiolipin synthesis. Fourth, magnesium-dependent phosphatidate cytidylyltransferase catalyzes the conversion of PA into CDP-diacylglycerol. Fifth, CDP-diacylglycerol--glycerol-3-phosphate 3-phosphatidyltransferase synthesizes phosphatidylglycerophosphate (PGP). Sixth, phosphatidylglycerophosphatase and protein-tyrosine phosphatase dephosphorylates PGP to form phosphatidylglycerol (PG). Last, cardiolipin synthase catalyzes the synthesis of cardiolipin by transferring a phosphatidyl group from a second CDP-diacylglycerol to PG. It requires a divalent metal cation cofactor.

## Proteins
Glycerol-3-phosphate dehydrogenase [NAD(+)], cytoplasmic (GPD1, P21695); 1-Acyl-sn-glycerol-3-phosphate acyltransferase epsilon (AGPAT5, Q9NUQ2); Phosphatidate cytidylyltransferase 2 (CDS2, O95674); CDP-diacylglycerol--glycerol-3-phosphate 3-phosphatidyltransferase, mitochondrial (PGS1, Q32NB8); Phosphatidylglycerophosphatase and protein-tyrosine phosphatase 1 (PTPMT1, Q8WUK0); Cardiolipin synthase (CRLS1, Q9UJA2); Glycerol-3-phosphate acyltransferase

## Genes in the diagram
GPAM

## Metabolites
CDP-DG(i-16:0/i-17:0); Coenzyme A; Cytidine monophosphate; Cytidine triphosphate; Dihydroxyacetone phosphate; Glycerol 3-phosphate; Hydrogen Ion; Isoheptadecanoyl-CoA; Isohexadecanoyl-CoA; NAD; NADH; PG(16:0/16:0); Phosphate; Pyrophosphate; Water

## Reactions among these elements
1. Dihydroxyacetone phosphate + NADH => Glycerol 3-phosphate + NAD; catalyst: Glycerol-3-phosphate dehydrogenase [NAD(+)], cytoplasmic (GPD1)

## References
PMID 16678169, PMID 21173190, PMID 22409430, PMID 16460752